Model Exported from COBRA Toolbox (emilpaulitz/PCM): MetaCyc:UMP biosynthesis I
Organism: an organism or community that the file does not name
5 reactions and 13 genes.

reaction | equation | compartment | EC | gene rule | PMID
CBP synthase | H2O, water + 2 Adenosine 5-triphosphate + Glutamine + Bicarbonate → 2 Adenosine 5-diphosphate + Orthophosphate + Glutamate + 2 H+, proton + Carbamoyl phosphate | chloroplast | 6.3.5.5 | (lcl_NC_052395.1_prot_XP_008775915.2_216 or lcl_NC_052402.1_prot_XP_008807006.2_359 or lcl_NC_052402.1_prot_XP_008807012.2_360 or lcl_NC_052402.1_prot_XP_008807031.2_361 or lcl_NC_052402.1_prot_XP_038987168.1_362 or lcl_NC_052402.1_prot_XP_038987169.1_363) and At3g27740 | -
(S)-dihydroorotate amidohydrolase | H2O, water + (S)-Dihydroorotate ⇌ 2 H+, proton + N-Carbamoyl-L-aspartate | chloroplast | 3.5.2.3 | LOC120103756 | -
orotidine-5'-phosphate:diphosphate phospho-alpha-D-ribosyl-transferase | Diphosphate, Pyrophosphate + Orotidine 5'-phosphate ⇌ 2 H+, proton + 5-Phosphoribosyl 1-pyrophosphate + Orotate | chloroplast | 2.4.2.10 | Potri.003G198500 or Potri.001G026300 | -
carbamoyl-phosphate:L-aspartate carbamoyltransferase | Aspartate + Carbamoyl phosphate → Orthophosphate + H+, proton + N-Carbamoyl-L-aspartate | chloroplast | 2.1.3.2 | LOC103707101 or LOC103718403 or lcl_NC_052392.1_prot_XP_038981694.1_761 | -
orotidine-5'-phosphate carboxy-lyase (UMP-forming) | Orotidine 5'-phosphate → CO2, carbon dioxide + 2 H+, proton + Uridine 5-phosphate | chloroplast | 4.1.1.23 | Potri.003G198500 or Potri.001G026300 | -